One subsystem of AGORA2 Escherichia coli 10 0833, a genome-scale metabolic model of Escherichia coli 10 0833, version 2.01: 21 reactions and 16 genes.

- adenosyl-cobyric acid + 1-Aminopropan-2-ol <-> Adenosyl cobinamide + Water in the cytosol. adenosylcobinamide amidohydrolase (EC 3.5.1.90), encoded by WP_001322278.1.
- Adenosyl cobinamide + ATP -> Adenosyl cobinamide phosphate + ADP + proton in the cytosol. Adenosyl cobinamide kinase (EC 2.7.1.156), encoded by BD51_RS12645 or (WP_000951872.1 or BD51_RS24215).
- Adenosyl cobinamide phosphate + GTP + proton -> Adenosine-GDP-cobinamide + Diphosphate in the cytosol. Adenosyl cobinamide phosphate guanyltransferase (EC 2.7.1.156), encoded by 1005466.3.2688_35.peg.
- Adenosine-GDP-cobinamide + N1-(alpha-D-ribosyl)-5,6-dimethylbenzimidazole -> Adenosylcobalamin + GMP + proton in the cytosol. Adenosylcobalamin 5-phosphate synthase (EC 3.1.3.73), encoded by 1005466.3.2687_37.peg.
- ATP + Cob(I)alamin + proton <-> Adenosylcobalamin + triphosphate(5-) in the cytosol. cob(I)alamin adenosyltransferase (EC 2.5.1.17), no gene assigned.
- ATP + Cobinamide + proton <-> Adenosyl cobinamide + triphosphate(5-) in the cytosol. Cobinamide adenyltransferase (EC 2.5.1.17), encoded by BD51_RS20870 or BD51_RS16450.
- Adenosyl cobinamide + GTP -> Adenosyl cobinamide phosphate + GDP + proton in the cytosol. Adenosyl cobinamide kinase (GTP) (EC 2.7.1.156), encoded by BD51_RS12645 or (WP_000951872.1 or BD51_RS24215).
- adenosyl-cobyric acid + 1-Aminopropan-2-ol + ATP -> Adenosyl cobinamide + ADP + proton + hydrogenphosphate in the cytosol. adenosylcobinamide-phosphate synthase (EC 6.3.1.10), encoded by 1005466.3.1648.peg.
- adenosyl-cobyric acid + D-1-Aminopropan-2-ol O-phosphate + ATP -> Adenosyl cobinamide phosphate + ADP + proton + hydrogenphosphate in the cytosol. adenosylcobinamide-phosphate synthase (EC 6.3.1.10), encoded by 1005466.3.1648.peg.
- S-Adenosyl-L-methionine + cobalt-precorrin 4 -> S-Adenosyl-L-homocysteine + cobalt-precorrin 5 + proton in the cytosol. precorrin-4 C11-methyltransferase (EC 2.1.1.133), no gene assigned.
- S-Adenosyl-L-methionine + Precorrin 1 <-> S-Adenosyl-L-homocysteine + dihydrosirohydrochlorin in the cytosol. S adenosyl L methionine precorrin 1 C methyltransferase, encoded by BD51_RS04910.
- S-Adenosyl-L-methionine + Uroporphyrinogen III <-> S-Adenosyl-L-homocysteine + proton + Precorrin 1 in the cytosol. S adenosyl L methionine uroporphyrinogen III C methyltransferase, encoded by BD51_RS04910.
- dihydrosirohydrochlorin + Nicotinamide adenine dinucleotide -> proton + Nicotinamide adenine dinucleotide - reduced + sirohydrochlorin in the cytosol. sirohydrochlorin dehydrogenase (NAD) (EC 1.3.1.76, 2.1.1.107), encoded by 1005466.3.4356_1.peg or 1005466.3.4356_1.peg.
- Fe2+ + sirohydrochlorin -> 3 proton + Siroheme in the cytosol. sirohydrochlorin ferrochelatase (EC 2.1.1.107, 1.3.1.76, 4.99.1.4), encoded by BD51_RS04910.
- S-Adenosyl-L-methionine + cobalt-precorrin 5 + Water -> Acetaldehyde + S-Adenosyl-L-homocysteine + cobalt-precorrin 6 + proton in the cytosol. precorrin-5 C1-methyltransferase (EC 2.1.1.-), no gene assigned.
- 2 S-Adenosyl-L-methionine + Coproporphyrinogen III -> 2 Carbon dioxide + 2 5-Deoxyadenosine + 2 L-methionine + Protoporphyrinogen IX in the cytosol. Oxygen Independent coproporphyrinogen-III oxidase (EC 1.3.99.22), encoded by BD51_RS01975.
- 3 Fumarate + Protoporphyrinogen IX -> Protoporphyrin + 3 Succinate in the cytosol. protoporphyrinogen oxidase (anaerobic) (EC 1.3.3.4), encoded by BD51_RS02030.
- 2 Cob(II)yrinate a,c diamide + Nicotinamide adenine dinucleotide - reduced -> 2 Cob(I)yrinate a,c diamide + proton + Nicotinamide adenine dinucleotide in the cytosol. cob(II)yrinic acid a,c-diamide reductase (EC 1.16.8.1), no gene assigned.
- ATP + Cob(I)yrinate a,c diamide + proton -> Adenosyl cobyrinate diamide + triphosphate(5-) in the cytosol. cob(I)yrinic acid a,c-diamide adenosyltransferase (EC 2.5.1.17), encoded by 1005466.3.1002_31.peg or 1005466.3.1886_31.peg.
- ATP + L-threonine -> ADP + proton + L-Threonine O-3-phosphate in the cytosol. L threonine kinase (EC 2.7.1.177), no gene assigned.
- N1-(5-Phospho-alpha-D-ribosyl)-5,6-dimethylbenzimidazole + Water -> hydrogenphosphate + N1-(alpha-D-ribosyl)-5,6-dimethylbenzimidazole in the cytosol. alpha-ribazole 5-phosphate phosphatase (EC 3.1.3.-), encoded by BD51_RS21275.

Subsystem: Vitamin B12 metabolism